Biosynthesis of unsaturated fatty acids in Streptococcus pyogenes M1 476
Subsystem of Path2Models BMID000000142726, a genome-scale metabolic model of Streptococcus pyogenes M1 476. It holds 6 reactions and 6 genes.
The model assigns no subsystems; reactions are grouped by the KEGG pathway of their KEGG reaction, so a group may be only a fragment of its pathway. Arrows are two-way because the pipeline did not curate directions.

1. R07764 (MNXR148_i), EC 4.2.1.134
   H2O + (2E)-Octadecenoyl-[acp] <-> 3-Hydroxyoctadecanoyl-[acp]  (intracellular)
   Genes: M1GAS476_1566

2. R07763 (MNXR192_i), EC 1.1.1.100
   H(+) + 3-Oxostearoyl-[acp] + NADPH <-> 3-Hydroxyoctadecanoyl-[acp] + NADP(+)  (intracellular)
   Genes: M1GAS476_0423 or M1GAS476_1569

3. R07759 (MNXR60504_i), EC 1.1.1.-, 1.1.1.211, 1.1.1.330
   H(+) + 3-oxooctadecanoyl-CoA(4-) + NADPH <-> 3-hydroxyoctadecanoyl-CoA(4-) + NADP(+)  (intracellular)
   Genes: M1GAS476_0423 or M1GAS476_1569

4. R07762 (MNXR36453_i), EC 2.3.1.179, 2.3.1.199, 2.3.1.41
   CO(2) + 3-Oxostearoyl-[acp] + holo-[acyl-carrier protein] <-> carboxyacetyl-[acyl-carrier protein] + palmitoyl-[acyl-carrier protein]  (intracellular)
   Genes: M1GAS476_1568

5. R07765 (MNXR1839_i), EC 1.3.1.93
   H(+) + NADH(2-) + (2E)-Octadecenoyl-[acp] <-> Octadecanoyl-[acyl-carrier protein] + NAD(+)  (intracellular)
   Genes: M1GAS476_1571

6. Palmitoyl-CoA hydrolase (MNXR1988_i), EC 3.1.2.2, 3.1.2.22
   H2O + palmitoyl-CoA <-> H(+) + palmitate + CoA  (intracellular)
   Genes: M1GAS476_0490

Genes: M1GAS476_1566, M1GAS476_1568, M1GAS476_0423, M1GAS476_1569, M1GAS476_1571, M1GAS476_0490